A KEGG organism pathway
Organism: Aeromonas sp. 1805 (Prokaryotes > Bacteria > other Gammaproteobacteria > Aeromonas) (part 1 of 2)
The steps and any description are KEGG's general ones. This genome's genes are matched to them by orthology.

Reaction sequence 1:
Step 1: L-Glutamate => L-Glutamyl-tRNA(Glu). tRNA(Glu) + L-Glutamate + ATP <=> L-Glutamyl-tRNA(Glu) + Diphosphate + AMP (R05578, EC 6.1.1.17). Catalysed by glutamyl-tRNA synthetase: gltX (E5E96_02720).
Step 2: L-Glutamyl-tRNA(Glu) => (S)-4-Amino-5-oxopentanoate. L-Glutamyl-tRNA(Glu) + NADPH + H+ <=> (S)-4-Amino-5-oxopentanoate + tRNA(Glu) + NADP+ (R04109, EC 1.2.1.70). Catalysed by glutamyl-tRNA reductase: hemA (E5E96_01245).
Step 3: (S)-4-Amino-5-oxopentanoate => 5-Aminolevulinate. 5-Aminolevulinate <=> (S)-4-Amino-5-oxopentanoate (R02272, EC 5.4.3.8). Catalysed by glutamate-1-semialdehyde 2,1-aminomutase: hemL (E5E96_03085).
Step 4: 5-Aminolevulinate => Porphobilinogen. 2 5-Aminolevulinate <=> Porphobilinogen + 2 H2O (R00036, EC 4.2.1.24). Catalysed by porphobilinogen synthase: hemB (E5E96_07645).
Step 5: Porphobilinogen => Hydroxymethylbilane. 4 Porphobilinogen + H2O <=> Hydroxymethylbilane + 4 Ammonia (R00084, EC 2.5.1.61). Catalysed by hydroxymethylbilane synthase: hemC (E5E96_09605).
Step 6: Hydroxymethylbilane => Uroporphyrinogen III. Hydroxymethylbilane <=> Uroporphyrinogen III + H2O (R03165, EC 4.2.1.75). Catalysed by uroporphyrinogen-III synthase: E5E96_09600.
Step 7: Uroporphyrinogen III => Coproporphyrinogen III. Uroporphyrinogen III <=> Coproporphyrinogen III + 4 CO2 (R03197, EC 4.1.1.37). Catalysed by uroporphyrinogen decarboxylase: hemE (E5E96_11240).
Step 8: Coproporphyrinogen III => Protoporphyrinogen IX. Coproporphyrinogen III + Oxygen <=> Protoporphyrinogen IX + 2 CO2 + 2 H2O (R03220, EC 1.3.3.3). Catalysed by coproporphyrinogen III oxidase: hemF (E5E96_08535). Alternatively: Coproporphyrinogen III + 2 S-Adenosyl-L-methionine <=> Protoporphyrinogen IX + 2 CO2 + 2 L-Methionine + 2 5'-Deoxyadenosine (R06895, EC 1.3.98.3). Catalysed by oxygen-independent coproporphyrinogen III oxidase: hemN (E5E96_08575).
Step 9: Protoporphyrinogen IX => Protoporphyrin. Protoporphyrinogen IX + 3 Quinone <=> Protoporphyrin + 3 Hydroquinone (R09489, EC 1.3.5.3). Catalysed by menaquinone-dependent protoporphyrinogen oxidase: hemG (E5E96_07925).
Step 10: Protoporphyrin => Heme. Protoporphyrin + Fe2+ <=> Heme + 2 H+ (R00310, EC 4.98.1.1). Catalysed by protoporphyrin/coproporphyrin ferrochelatase: E5E96_20140.

Reaction sequence 2:
Step 1: GTP => 2,5-Diamino-6-(5-phospho-D-ribosylamino)pyrimidin-4(3H)-one. GTP + 4 H2O <=> Formate + 2,5-Diamino-6-(5-phospho-D-ribosylamino)pyrimidin-4(3H)-one + 2 Orthophosphate (R00425, EC 3.5.4.25). Catalysed by GTP cyclohydrolase II: ribA (E5E96_16670); 3,4-dihydroxy 2-butanone 4-phosphate synthase / GTP cyclohydrolase II: E5E96_02175.
Step 2: 2,5-Diamino-6-(5-phospho-D-ribosylamino)pyrimidin-4(3H)-one => 5-Amino-6-(5'-phosphoribosylamino)uracil. 2,5-Diamino-6-(5-phospho-D-ribosylamino)pyrimidin-4(3H)-one + H2O <=> 5-Amino-6-(5'-phosphoribosylamino)uracil + Ammonia (R03459, EC 3.5.4.26). Catalysed by diaminohydroxyphosphoribosylaminopyrimidine deaminase / 5-amino-6-(5-phosphoribosylamino)uracil reductase: ribD (E5E96_02185).
Step 3: 5-Amino-6-(5'-phosphoribosylamino)uracil => 5-Amino-6-(5'-phospho-D-ribitylamino)uracil. 5-Amino-6-(5'-phospho-D-ribitylamino)uracil + NADP+ <=> 5-Amino-6-(5'-phosphoribosylamino)uracil + NADPH + H+ (R03458, EC 1.1.1.193). Catalysed by diaminohydroxyphosphoribosylaminopyrimidine deaminase / 5-amino-6-(5-phosphoribosylamino)uracil reductase: ribD.
Step 4: 5-Amino-6-(5'-phospho-D-ribitylamino)uracil => 5-Amino-6-(1-D-ribitylamino)uracil. 5-Amino-6-(5'-phospho-D-ribitylamino)uracil + H2O <=> 5-Amino-6-(1-D-ribitylamino)uracil + Orthophosphate (R07280, EC 3.1.3.104). Catalysed by FMN hydrolase / 5-amino-6-(5-phospho-D-ribitylamino)uracil phosphatase: E5E96_09650.
Step 5: New starting compound: D-Ribulose 5-phosphate => L-3,4-Dihydroxybutan-2-one 4-phosphate. D-Ribulose 5-phosphate <=> L-3,4-Dihydroxybutan-2-one 4-phosphate + Formate (R07281, EC 4.1.99.12). Catalysed by 3,4-dihydroxy 2-butanone 4-phosphate synthase: ribB (E5E96_14075); 3,4-dihydroxy 2-butanone 4-phosphate synthase / GTP cyclohydrolase II: E5E96_02175.
Step 6: 5-Amino-6-(1-D-ribitylamino)uracil + L-3,4-Dihydroxybutan-2-one 4-phosphate => 6,7-Dimethyl-8-(D-ribityl)lumazine. 5-Amino-6-(1-D-ribitylamino)uracil + L-3,4-Dihydroxybutan-2-one 4-phosphate <=> 6,7-Dimethyl-8-(D-ribityl)lumazine + 2 H2O + Orthophosphate (R04457, EC 2.5.1.78). Catalysed by 6,7-dimethyl-8-ribityllumazine synthase: ribE (E5E96_02165).
Step 7: 6,7-Dimethyl-8-(D-ribityl)lumazine => Riboflavin. 2 6,7-Dimethyl-8-(D-ribityl)lumazine <=> Riboflavin + 5-Amino-6-(1-D-ribitylamino)uracil (R00066, EC 2.5.1.9). Catalysed by riboflavin synthase: E5E96_02180, E5E96_19410.
Step 8: Riboflavin => FMN. ATP + Riboflavin <=> ADP + FMN (R00549, EC 2.7.1.26). Catalysed by riboflavin kinase / FMN adenylyltransferase: ribF (E5E96_10695).
Step 9: FMN => FAD. ATP + FMN <=> Diphosphate + FAD (R00161, EC 2.7.7.2). Catalysed by riboflavin kinase / FMN adenylyltransferase: ribF.

Reaction sequence 3:
Step 1: Chorismate <=> 4-Hydroxybenzoate. 4-Hydroxybenzoate + Pyruvate <=> Chorismate (R01302, EC 4.1.3.40). Catalysed by chorismate lyase: E5E96_08110.
Step 2: 4-Hydroxybenzoate + all-trans-Polyprenyl diphosphate => 4-Hydroxy-3-polyprenylbenzoate. all-trans-Polyprenyl diphosphate + 4-Hydroxybenzoate <=> 4-Hydroxy-3-polyprenylbenzoate + Diphosphate (R05000, EC 2.5.1.39). Catalysed by 4-hydroxybenzoate polyprenyltransferase: E5E96_08115.
Step 3: 4-Hydroxy-3-polyprenylbenzoate => 2-Polyprenylphenol. 2-Polyprenylphenol + CO2 <=> 4-Hydroxy-3-polyprenylbenzoate (R04985, EC 4.1.1.98). Catalysed by 4-hydroxy-3-polyprenylbenzoate decarboxylase: ubiD (E5E96_07700); flavin prenyltransferase: E5E96_03230.
Step 4: 2-Polyprenylphenol => 2-Polyprenyl-6-hydroxyphenol. 2-Polyprenylphenol + NADPH + H+ + Oxygen <=> 2-Polyprenyl-6-hydroxyphenol + NADP+ + H2O (R08768, EC 1.14.13.240). Catalysed by 2-polyprenylphenol 6-hydroxylase: E5E96_16215.
Step 5: 2-Polyprenyl-6-hydroxyphenol => 2-Polyprenyl-6-methoxyphenol. 2-Polyprenyl-6-hydroxyphenol + S-Adenosyl-L-methionine <=> 2-Polyprenyl-6-methoxyphenol + S-Adenosyl-L-homocysteine (R08769, EC 2.1.1.222). Catalysed by 2-polyprenyl-6-hydroxyphenyl methylase / 3-demethylubiquinone-9 3-methyltransferase: ubiG (E5E96_18275).
Step 6: 2-Polyprenyl-6-methoxyphenol => 2-Methoxy-6-all-trans-polyprenyl-1,4-benzoquinol. 2-Polyprenyl-6-methoxyphenol + Oxygen <=> 2-Methoxy-6-all-trans-polyprenyl-1,4-benzoquinol + H2O (R12658, EC 1.14.13.-). Catalysed by 2-octaprenyl-6-methoxyphenol hydroxylase: ubiH (E5E96_16210).
Step 7: 2-Methoxy-6-all-trans-polyprenyl-1,4-benzoquinol => 5-Methoxy-2-methyl-3-(all-trans-polyprenyl)benzene-1,4-diol. S-Adenosyl-L-methionine + 2-Methoxy-6-all-trans-polyprenyl-1,4-benzoquinol <=> S-Adenosyl-L-homocysteine + 5-Methoxy-2-methyl-3-(all-trans-polyprenyl)benzene-1,4-diol (R09737, EC 2.1.1.201). Catalysed by demethylmenaquinone methyltransferase / 2-methoxy-6-polyprenyl-1,4-benzoquinol methylase: ubiE (E5E96_07610).
Step 8: 5-Methoxy-2-methyl-3-(all-trans-polyprenyl)benzene-1,4-diol => 3-Demethylubiquinol. 5-Methoxy-2-methyl-3-(all-trans-polyprenyl)benzene-1,4-diol + Reduced acceptor + Oxygen <=> 3-Demethylubiquinol + Acceptor + H2O (R12067, EC 1.14.99.60). Catalysed by 3-demethoxyubiquinol 3-hydroxylase: ubiF (E5E96_01725).
Step 9: 3-Demethylubiquinol => Ubiquinol. S-Adenosyl-L-methionine + 3-Demethylubiquinol <=> S-Adenosyl-L-homocysteine + Ubiquinol (R12657, EC 2.1.1.64). Catalysed by 2-polyprenyl-6-hydroxyphenyl methylase / 3-demethylubiquinone-9 3-methyltransferase: ubiG.

Reaction sequence 4 (genes listed for only part of it):
Step 1: GTP => Formamidopyrimidine nucleoside triphosphate. GTP + H2O <=> Formamidopyrimidine nucleoside triphosphate (R00428, EC 3.5.4.16). Catalysed by GTP cyclohydrolase IA: folE (E5E96_15590).
Step 2: Formamidopyrimidine nucleoside triphosphate => 2,5-Diaminopyrimidine nucleoside triphosphate. Formamidopyrimidine nucleoside triphosphate + H2O <=> 2,5-Diaminopyrimidine nucleoside triphosphate + Formate (R05046, EC 3.5.4.16). Catalysed by GTP cyclohydrolase IA: folE.
Step 3: 2,5-Diaminopyrimidine nucleoside triphosphate <=> 2,5-Diamino-6-(5'-triphosphoryl-3',4'-trihydroxy-2'-oxopentyl)-amino-4-oxopyrimidine (R05048, EC 3.5.4.16). Catalysed by GTP cyclohydrolase IA: folE.
Step 4: 2,5-Diamino-6-(5'-triphosphoryl-3',4'-trihydroxy-2'-oxopentyl)-amino-4-oxopyrimidine => 7,8-Dihydroneopterin 3'-triphosphate. 7,8-Dihydroneopterin 3'-triphosphate + H2O <=> 2,5-Diamino-6-(5'-triphosphoryl-3',4'-trihydroxy-2'-oxopentyl)-amino-4-oxopyrimidine (R04639, EC 3.5.4.16). Catalysed by GTP cyclohydrolase IA: folE.
Step 5: 7,8-Dihydroneopterin 3'-triphosphate => Dihydroneopterin phosphate. 7,8-Dihydroneopterin 3'-triphosphate + H2O <=> Dihydroneopterin phosphate + Diphosphate (R04638, EC 3.6.1.67). Catalysed by dihydroneopterin triphosphate diphosphatase: E5E96_17545.
Step 6: Dihydroneopterin phosphate => 7,8-Dihydroneopterin. Reaction R04621. No gene is listed for this step.
* Alternative to steps 5-6: 7,8-Dihydroneopterin 3'-triphosphate => 7,8-Dihydroneopterin. 7,8-Dihydroneopterin 3'-triphosphate + 3 H2O <=> 7,8-Dihydroneopterin + 3 Orthophosphate (R04620, EC 3.1.3.1). Catalysed by alkaline phosphatase: E5E96_15530, E5E96_15535.
Step 7: 7,8-Dihydroneopterin => 6-(Hydroxymethyl)-7,8-dihydropterin. 7,8-Dihydroneopterin <=> Glycolaldehyde + 6-(Hydroxymethyl)-7,8-dihydropterin (R03504, EC 4.1.2.25). Catalysed by 7,8-dihydroneopterin aldolase/epimerase/oxygenase: folB (E5E96_04745).
Step 8: 6-(Hydroxymethyl)-7,8-dihydropterin => 6-Hydroxymethyl-7,8-dihydropterin diphosphate. ATP + 6-(Hydroxymethyl)-7,8-dihydropterin <=> AMP + 6-Hydroxymethyl-7,8-dihydropterin diphosphate (R03503, EC 2.7.6.3). Catalysed by 2-amino-4-hydroxy-6-hydroxymethyldihydropteridine diphosphokinase: folK (E5E96_03170), folK (E5E96_04750), E5E96_06110.
Step 9: From the product of step 7: 6-(Hydroxymethyl)-7,8-dihydropterin => Dihydropteroate. 6-(Hydroxymethyl)-7,8-dihydropterin + 4-Aminobenzoate <=> Dihydropteroate + H2O (R03066, EC 2.5.1.15). Catalysed by dihydropteroate synthase: folP (E5E96_02075).
Step 10: From the product of step 8: 6-Hydroxymethyl-7,8-dihydropterin diphosphate => Dihydropteroate. 6-Hydroxymethyl-7,8-dihydropterin diphosphate + 4-Aminobenzoate <=> Diphosphate + Dihydropteroate (R03067, EC 2.5.1.15). Catalysed by dihydropteroate synthase: folP.
Step 11: Dihydropteroate => Dihydrofolate. ATP + Dihydropteroate + L-Glutamate <=> ADP + Orthophosphate + Dihydrofolate (R02237, EC 6.3.2.12, 6.3.2.17). Catalysed by dihydrofolate synthase / folylpolyglutamate synthase: folC (E5E96_21650).
Step 12: Dihydrofolate <=> Tetrahydrofolate. Tetrahydrofolate + NAD+ <=> Dihydrofolate + NADH + H+ (R00936, EC 1.5.1.3). Catalysed by dihydrofolate reductase: folA (E5E96_02395). Alternatively: Tetrahydrofolate + NADP+ <=> Dihydrofolate + NADPH + H+ (R00939, EC 1.5.1.3). Catalysed by dihydrofolate reductase: folA.

Reaction sequence 5 (genes listed for only part of it):
Step 1: Sulfur-carrier protein => Adenylyl-[sulfur-carrier protein]. Sulfur-carrier protein + ATP <=> Adenylyl-[sulfur-carrier protein] + Diphosphate (R07459, EC 2.7.7.73). Catalysed by sulfur carrier protein ThiS adenylyltransferase: E5E96_09450.
Step 2: Adenylyl-[sulfur-carrier protein] => Thiocarboxy-[sulfur-carrier protein]. [Enzyme]-S-sulfanylcysteine + Adenylyl-[sulfur-carrier protein] + Reduced acceptor <=> AMP + Thiocarboxy-[sulfur-carrier protein] + [Enzyme]-cysteine + Acceptor (R07461, EC 2.8.1.4). Catalysed by tRNA uracil 4-sulfurtransferase: thiI (E5E96_16090).
Step 3: New starting compound: L-Tyrosine => Iminoglycine. L-Tyrosine + S-Adenosyl-L-methionine + Reduced acceptor <=> Iminoglycine + 4-Cresol + 5'-Deoxyadenosine + L-Methionine + Acceptor (R10246, EC 4.1.99.19). Catalysed by 2-iminoacetate synthase: thiH (E5E96_09465).
Step 4: 1-Deoxy-D-xylulose 5-phosphate + Iminoglycine + Thiocarboxy-[sulfur-carrier protein] => 2-[(2R,5Z)-2-Carboxy-4-methylthiazol-5(2H)-ylidene]ethyl phosphate. 1-Deoxy-D-xylulose 5-phosphate + Iminoglycine + Thiocarboxy-[sulfur-carrier protein] <=> 2-[(2R,5Z)-2-Carboxy-4-methylthiazol-5(2H)-ylidene]ethyl phosphate + Sulfur-carrier protein + 2 H2O (R10247, EC 2.8.1.10). Catalysed by thiazole synthase: E5E96_09460.
Step 5: 2-[(2R,5Z)-2-Carboxy-4-methylthiazol-5(2H)-ylidene]ethyl phosphate => 2-(2-Carboxy-4-methylthiazol-5-yl)ethyl phosphate. Reaction R09977. No gene is listed for this step.
Step 6: New starting compound: Aminoimidazole ribotide => 4-Amino-2-methyl-5-(phosphooxymethyl)pyrimidine. Aminoimidazole ribotide + S-Adenosyl-L-methionine <=> 4-Amino-2-methyl-5-(phosphooxymethyl)pyrimidine + 5'-Deoxyadenosine + L-Methionine + Formate + CO (R03472, EC 4.1.99.17). Catalysed by phosphomethylpyrimidine synthase: thiC (E5E96_09440).
Step 7: 4-Amino-2-methyl-5-(phosphooxymethyl)pyrimidine => 4-Amino-5-hydroxymethyl-2-methylpyrimidine diphosphate. ATP + 4-Amino-2-methyl-5-(phosphooxymethyl)pyrimidine <=> ADP + 4-Amino-5-hydroxymethyl-2-methylpyrimidine diphosphate (R04509, EC 2.7.4.7). Catalysed by hydroxymethylpyrimidine kinase / phosphomethylpyrimidine kinase / thiamine-phosphate diphosphorylase: thiE (E5E96_09445).
Step 8: 4-Amino-5-hydroxymethyl-2-methylpyrimidine diphosphate + 2-(2-Carboxy-4-methylthiazol-5-yl)ethyl phosphate => Thiamin monophosphate. 4-Amino-5-hydroxymethyl-2-methylpyrimidine diphosphate + 2-(2-Carboxy-4-methylthiazol-5-yl)ethyl phosphate <=> Thiamin monophosphate + Diphosphate + CO2 (R10712, EC 2.5.1.3). Catalysed by hydroxymethylpyrimidine kinase / phosphomethylpyrimidine kinase / thiamine-phosphate diphosphorylase: thiE.
Step 9: Thiamin monophosphate => Thiamin diphosphate. ATP + Thiamin monophosphate <=> ADP + Thiamin diphosphate (R00617, EC 2.7.4.16). Catalysed by thiamine-monophosphate kinase: thiL (E5E96_02155).

Reaction sequence 6:
Step 1: L-Glutamyl-tRNA(Glu) => (S)-4-Amino-5-oxopentanoate. Reaction R04109 (hemA), as in step 2 of reaction sequence 1.
Step 2: (S)-4-Amino-5-oxopentanoate => 5-Aminolevulinate. Reaction R02272 (hemL), as in step 3 of reaction sequence 1.
Step 3: 5-Aminolevulinate => Porphobilinogen. Reaction R00036 (hemB), as in step 4 of reaction sequence 1.
Step 4: Porphobilinogen => Hydroxymethylbilane. Reaction R00084 (hemC), as in step 5 of reaction sequence 1.
Step 5: Hydroxymethylbilane => Uroporphyrinogen III. Reaction R03165 (E5E96_09600), as in step 6 of reaction sequence 1.
Step 6: Uroporphyrinogen III => Precorrin 2. 2 S-Adenosyl-L-methionine + Uroporphyrinogen III <=> 2 S-Adenosyl-L-homocysteine + Precorrin 2 (R03194, EC 2.1.1.107). Catalysed by uroporphyrin-III C-methyltransferase / precorrin-2 dehydrogenase / sirohydrochlorin ferrochelatase: cobA (E5E96_03340), cobA (E5E96_06415); uroporphyrin-III C-methyltransferase: E5E96_09595.
Step 7: Precorrin 2 => Sirohydrochlorin. Precorrin 2 + NAD+ <=> Sirohydrochlorin + NADH + H+ (R03947, EC 1.3.1.76). Catalysed by uroporphyrin-III C-methyltransferase / precorrin-2 dehydrogenase / sirohydrochlorin ferrochelatase: cobA.
Step 8: Sirohydrochlorin => Siroheme. Siroheme + 2 H+ <=> Fe2+ + Sirohydrochlorin (R02864, EC 4.99.1.4). Catalysed by uroporphyrin-III C-methyltransferase / precorrin-2 dehydrogenase / sirohydrochlorin ferrochelatase: cobA.

Reaction sequence 7:
Step 1: Chorismate <=> 4-Hydroxybenzoate. Reaction R01302 (E5E96_08110), as in step 1 of reaction sequence 3.
Step 2: 4-Hydroxybenzoate + all-trans-Polyprenyl diphosphate => 4-Hydroxy-3-polyprenylbenzoate. Reaction R05000 (E5E96_08115), as in step 2 of reaction sequence 3.
Step 3: 4-Hydroxy-3-polyprenylbenzoate => 2-Polyprenylphenol. Reaction R04985 (ubiD, E5E96_03230), as in step 3 of reaction sequence 3.
Step 4: 2-Polyprenylphenol => 2-Polyprenyl-6-hydroxyphenol. 2-Polyprenylphenol + Prephenate + Acceptor <=> 2-Polyprenyl-6-hydroxyphenol + Phenylpyruvate + CO2 + Reduced acceptor (R13439, EC 1.97.1.15). Catalysed by 2-(all-trans-polyprenyl)phenol 6-hydroxylase (prephenate) UbiU: E5E96_16340; 2-(all-trans-polyprenyl)phenol 6-hydroxylase (prephenate) UbiV: E5E96_16335.
Step 5: 2-Polyprenyl-6-hydroxyphenol => 2-Polyprenyl-6-methoxyphenol. Reaction R08769 (ubiG), as in step 5 of reaction sequence 3.
Step 6: 2-Polyprenyl-6-methoxyphenol => 2-Methoxy-6-all-trans-polyprenyl-1,4-benzoquinol. 2-Polyprenyl-6-methoxyphenol + Prephenate + Acceptor <=> 2-Methoxy-6-all-trans-polyprenyl-1,4-benzoquinol + Phenylpyruvate + CO2 + Reduced acceptor (R13440, EC 1.97.1.15). Catalysed by 2-(all-trans-polyprenyl)phenol 6-hydroxylase (prephenate) UbiU: E5E96_16340; 2-(all-trans-polyprenyl)phenol 6-hydroxylase (prephenate) UbiV: E5E96_16335.
Step 7: 2-Methoxy-6-all-trans-polyprenyl-1,4-benzoquinol => 5-Methoxy-2-methyl-3-(all-trans-polyprenyl)benzene-1,4-diol. Reaction R09737 (ubiE), as in step 7 of reaction sequence 3.
Step 8: 5-Methoxy-2-methyl-3-(all-trans-polyprenyl)benzene-1,4-diol => 3-Demethylubiquinol. 5-Methoxy-2-methyl-3-(all-trans-polyprenyl)benzene-1,4-diol + Prephenate + Acceptor <=> 3-Demethylubiquinol + Phenylpyruvate + CO2 + Reduced acceptor (R13441, EC 1.97.1.15). Catalysed by 2-(all-trans-polyprenyl)phenol 6-hydroxylase (prephenate) UbiU: E5E96_16340; 2-(all-trans-polyprenyl)phenol 6-hydroxylase (prephenate) UbiV: E5E96_16335.
Step 9: 3-Demethylubiquinol => Ubiquinol. Reaction R12657 (ubiG), as in step 9 of reaction sequence 3.

Reaction sequence 8:
Step 1: D-Erythrose 4-phosphate <=> 4-Phospho-D-erythronate. D-Erythrose 4-phosphate + NAD+ + H2O <=> 4-Phospho-D-erythronate + NADH + H+ (R01825, EC 1.2.1.72). Catalysed by D-erythrose 4-phosphate dehydrogenase: E5E96_11250.
Step 2: 4-Phospho-D-erythronate <=> 2-Oxo-3-hydroxy-4-phosphobutanoate. 4-Phospho-D-erythronate + NAD+ <=> 2-Oxo-3-hydroxy-4-phosphobutanoate + NADH + H+ (R04210, EC 1.1.1.290). Catalysed by erythronate-4-phosphate dehydrogenase: E5E96_21675.
Step 3: 2-Oxo-3-hydroxy-4-phosphobutanoate <=> O-Phospho-4-hydroxy-L-threonine. O-Phospho-4-hydroxy-L-threonine + 2-Oxoglutarate <=> 2-Oxo-3-hydroxy-4-phosphobutanoate + L-Glutamate (R05085, EC 2.6.1.52). Catalysed by phosphoserine aminotransferase: serC (E5E96_19995).
Step 4: O-Phospho-4-hydroxy-L-threonine => 2-Amino-3-oxo-4-phosphonooxybutyrate. O-Phospho-4-hydroxy-L-threonine + NAD+ <=> 2-Amino-3-oxo-4-phosphonooxybutyrate + NADH + H+ (R05681, EC 1.1.1.262). Catalysed by 4-hydroxythreonine-4-phosphate dehydrogenase: pdxA (E5E96_12075).
Step 5: 2-Amino-3-oxo-4-phosphonooxybutyrate => 3-Amino-2-oxopropyl phosphate. 2-Amino-3-oxo-4-phosphonooxybutyrate <=> 3-Amino-2-oxopropyl phosphate + CO2 (R07406, EC 1.1.1.262). Catalysed by 4-hydroxythreonine-4-phosphate dehydrogenase: pdxA.
Step 6: 3-Amino-2-oxopropyl phosphate => Pyridoxine phosphate. 3-Amino-2-oxopropyl phosphate + 1-Deoxy-D-xylulose 5-phosphate <=> Pyridoxine phosphate + Orthophosphate + 2 H2O (R05838, EC 2.6.99.2). Catalysed by pyridoxine 5-phosphate synthase: pdxJ (E5E96_11365).
Step 7: Pyridoxine phosphate => Pyridoxal phosphate. Pyridoxine phosphate + Oxygen <=> Hydrogen peroxide + Pyridoxal phosphate (R00278, EC 1.4.3.5). Catalysed by pyridoxamine 5'-phosphate oxidase: pdxH (E5E96_14510).

Reaction sequence 9:
Step 1: L-Glutamine => Carbamoyl phosphate. 2 ATP + L-Glutamine + HCO3- + H2O <=> 2 ADP + Orthophosphate + L-Glutamate + Carbamoyl phosphate (R00575, EC 6.3.5.5). Catalysed by carbamoyl-phosphate synthase large subunit: carB (E5E96_21885); carbamoyl-phosphate synthase small subunit: carA (E5E96_21890).
Step 2: Carbamoyl phosphate => N-Carbamoyl-L-aspartate. Carbamoyl phosphate + L-Aspartate <=> Orthophosphate + N-Carbamoyl-L-aspartate (R01397, EC 2.1.3.2). Catalysed by aspartate carbamoyltransferase catalytic subunit: pyrB (E5E96_06245); aspartate carbamoyltransferase regulatory subunit: E5E96_06250.
Step 3: N-Carbamoyl-L-aspartate => (S)-Dihydroorotate. (S)-Dihydroorotate + H2O <=> N-Carbamoyl-L-aspartate (R01993, EC 3.5.2.3). Catalysed by dihydroorotase: E5E96_05315, E5E96_20720.
Step 4: (S)-Dihydroorotate => Orotate. (S)-Dihydroorotate + Quinone <=> Orotate + Hydroquinone (R01868, EC 1.3.5.2). Catalysed by dihydroorotate dehydrogenase: pyrD (E5E96_18495).
Step 5: Orotate + 5-Phospho-alpha-D-ribose 1-diphosphate => Orotidine 5'-phosphate. Orotidine 5'-phosphate + Diphosphate <=> Orotate + 5-Phospho-alpha-D-ribose 1-diphosphate (R01870, EC 2.4.2.10). Catalysed by orotate phosphoribosyltransferase: pyrE (E5E96_06875).
Step 6: Orotidine 5'-phosphate => UMP. Orotidine 5'-phosphate <=> UMP + CO2 (R00965, EC 4.1.1.23). Catalysed by orotidine-5'-phosphate decarboxylase: pyrF (E5E96_16700).

Reaction sequence 10:
Step 1: UMP <=> UDP. ATP + UMP <=> ADP + UDP (R00158, EC 2.7.4.22). Catalysed by uridylate kinase: pyrH (E5E96_13420).
Step 2: UDP <=> UTP. ATP + UDP <=> ADP + UTP (R00156, EC 2.7.4.6). Catalysed by nucleoside-diphosphate kinase: E5E96_16405.
Step 3: UTP => CTP. ATP + UTP + Ammonia <=> ADP + Orthophosphate + CTP (R00571, EC 6.3.4.2). Catalysed by CTP synthase: pyrG (E5E96_11450). Alternatively: ATP + UTP + L-Glutamine + H2O <=> ADP + Orthophosphate + CTP + L-Glutamate (R00573, EC 6.3.4.2). Catalysed by CTP synthase: pyrG.
Step 4: CTP <=> CDP. ATP + CDP <=> ADP + CTP (R00570, EC 2.7.4.6). Catalysed by nucleoside-diphosphate kinase: E5E96_16405.

Reaction sequence 11:
Step 1: L-Aspartate => Iminoaspartate. L-Aspartate + Oxygen <=> Iminoaspartate + Hydrogen peroxide (R00481, EC 1.4.3.16). Catalysed by L-aspartate oxidase: nadB (E5E96_11315).
Step 2: Iminoaspartate => Quinolinate. Quinolinate + 2 H2O + Orthophosphate <=> Iminoaspartate + Glycerone phosphate (R04292, EC 2.5.1.72). Catalysed by quinolinate synthase: nadA (E5E96_03595).
Step 3: Quinolinate => Nicotinate D-ribonucleotide. Nicotinate D-ribonucleotide + Diphosphate + CO2 <=> Quinolinate + 5-Phospho-alpha-D-ribose 1-diphosphate (R03348, EC 2.4.2.19). Catalysed by nicotinate-nucleotide pyrophosphorylase (carboxylating): nadC (E5E96_04845).

Name of this pathway: Biosynthesis of cofactors - Aeromonas sp. 1805
KEGG pathway aerz01240
Class: Pathway map
